A KEGG organism pathway
Organism: Halomonas sp. M1 (Prokaryotes > Bacteria > other Gammaproteobacteria > Halomonas)
Genes are placed on KEGG's reference pathway by orthology. The organism may not use every step.
Only part of this genome's gene assignments is listed here.

Reaction sequence 1
Step 1: Ectoine => N(alpha)-Acetyl-L-2,4-diaminobutyrate. Ectoine + H2O <=> N(alpha)-Acetyl-L-2,4-diaminobutyrate (R09800, EC 3.5.4.44). Catalysed by ectoine hydrolase: doeA (P8S55_15165).
Step 2: N(alpha)-Acetyl-L-2,4-diaminobutyrate => L-2,4-Diaminobutanoate. N(alpha)-Acetyl-L-2,4-diaminobutyrate + H2O <=> L-2,4-Diaminobutanoate + Acetate (R09801, EC 3.5.1.125). Catalysed by N2-acetyl-L-2,4-diaminobutanoate deacetylase: doeB (P8S55_15170).
Step 3: L-2,4-Diaminobutanoate => L-Aspartate 4-semialdehyde. L-Glutamate + L-Aspartate 4-semialdehyde <=> 2-Oxoglutarate + L-2,4-Diaminobutanoate (R06977, EC 2.6.1.76). Catalysed by diaminobutyrate-2-oxoglutarate transaminase: ectB (P8S55_02105).
Step 4: L-Aspartate 4-semialdehyde => L-Aspartate. L-Aspartate 4-semialdehyde + NAD+ + H2O <=> L-Aspartate + NADH + H+ (R09805, EC 1.2.1.-). Catalysed by aspartate-semialdehyde dehydrogenase: P8S55_15180.

Reaction sequence 2
Step 1: 3-Phospho-D-glycerate <=> 3-Phosphonooxypyruvate. 3-Phospho-D-glycerate + NAD+ <=> 3-Phosphonooxypyruvate + NADH + H+ (R01513, EC 1.1.1.95). Catalysed by D-3-phosphoglycerate dehydrogenase / 2-oxoglutarate reductase: serA (P8S55_10285).
Step 2: 3-Phosphonooxypyruvate <=> O-Phospho-L-serine. O-Phospho-L-serine + 2-Oxoglutarate <=> 3-Phosphonooxypyruvate + L-Glutamate (R04173, EC 2.6.1.52). Catalysed by phosphoserine aminotransferase: serC (P8S55_02545).
Step 3: O-Phospho-L-serine => L-Serine. O-Phospho-L-serine + H2O <=> L-Serine + Orthophosphate (R00582, EC 3.1.3.3). Catalysed by phosphoserine phosphatase: serB (P8S55_04440).

Reaction sequence 3 (genes listed for only part of it)
Step 1: L-Aspartate => 4-Phospho-L-aspartate. Reaction R00480.
Step 2: 4-Phospho-L-aspartate => L-Aspartate 4-semialdehyde. L-Aspartate 4-semialdehyde + Orthophosphate + NADP+ <=> 4-Phospho-L-aspartate + NADPH + H+ (R02291, EC 1.2.1.11). Catalysed by aspartate-semialdehyde dehydrogenase: asd (P8S55_00980).
Step 3: L-Aspartate 4-semialdehyde => L-2,4-Diaminobutanoate. Reaction R06977 (ectB), as in step 3 of reaction sequence 1.
Step 4: L-2,4-Diaminobutanoate => N(gamma)-Acetyldiaminobutyrate. L-2,4-Diaminobutanoate + Acetyl-CoA <=> N(gamma)-Acetyldiaminobutyrate + CoA (R06978, EC 2.3.1.178). Catalysed by L-2,4-diaminobutyric acid acetyltransferase: ectA (P8S55_02110).
Step 5: N(gamma)-Acetyldiaminobutyrate => Ectoine. Reaction R06979.

Reaction sequence 4
Step 1: Choline => Betaine aldehyde. Choline + Acceptor <=> Betaine aldehyde + Reduced acceptor (R01025, EC 1.1.99.1). Catalysed by choline dehydrogenase: betA (P8S55_03025).
Step 2: Betaine aldehyde => Betaine. Betaine aldehyde + NAD+ + H2O <=> Betaine + NADH + 2 H+ (R02565, EC 1.2.1.8). Catalysed by betaine-aldehyde dehydrogenase: betB (P8S55_03020). Alternatively: Betaine aldehyde + NADP+ + H2O <=> Betaine + NADPH + 2 H+ (R02566, EC 1.2.1.8). Catalysed by betaine-aldehyde dehydrogenase: betB.

Reaction sequence 5
Step 1: Glycine + Lipoylprotein <=> [Protein]-S8-aminomethyldihydrolipoyllysine + CO2 (R03425, EC 1.4.4.2). Catalysed by glycine cleavage system P protein (glycine dehydrogenase): gcvP (P8S55_02425).
Step 2: [Protein]-S8-aminomethyldihydrolipoyllysine + Tetrahydrofolate <=> Dihydrolipoylprotein + 5,10-Methylenetetrahydrofolate + Ammonia (R04125, EC 2.1.2.10). Catalysed by glycine cleavage system T protein (aminomethyltransferase): gcvT (P8S55_02410).
Step 3: Dihydrolipoylprotein => Lipoylprotein. Dihydrolipoylprotein + NAD+ <=> Lipoylprotein + NADH + H+ (R03815, EC 1.8.1.4). Catalysed by dihydrolipoyl dehydrogenase: P8S55_09750.
Step 4: From the substrate of step 2: Glycine + Tetrahydrofolate => Ammonia + 5,10-Methylenetetrahydrofolate. Glycine + Tetrahydrofolate + NAD+ <=> 5,10-Methylenetetrahydrofolate + Ammonia + CO2 + NADH + H+ (R01221, EC 1.4.1.27). Catalysed by glycine cleavage system P protein (glycine dehydrogenase): gcvP; dihydrolipoyl dehydrogenase: P8S55_09750; glycine cleavage system T protein (aminomethyltransferase): gcvT; glycine cleavage system H protein: gcvH (P8S55_02420).

Reaction sequence 6 (genes listed for only part of it)
Step 1: L-Aspartate => 4-Phospho-L-aspartate. Reaction R00480.
Step 2: 4-Phospho-L-aspartate => L-Aspartate 4-semialdehyde. Reaction R02291 (asd), as in step 2 of reaction sequence 3.
Step 3: L-Aspartate 4-semialdehyde <=> L-Homoserine. Reaction R01773 or R01775.
Step 4: L-Homoserine => O-Phospho-L-homoserine. ATP + L-Homoserine <=> ADP + O-Phospho-L-homoserine (R01771, EC 2.7.1.39). Catalysed by homoserine kinase type II: P8S55_08195.
Step 5: O-Phospho-L-homoserine => L-Threonine. O-Phospho-L-homoserine + H2O <=> L-Threonine + Orthophosphate (R01466, EC 4.2.3.1). Catalysed by threonine synthase: thrC (P8S55_13760).

Further reactions
- Glycine <=> L-Serine. 5,10-Methylenetetrahydrofolate + Glycine + H2O <=> Tetrahydrofolate + L-Serine (R00945, EC 2.1.2.1). Catalysed by glycine hydroxymethyltransferase: glyA (P8S55_16605).
- L-Serine => Pyruvate. L-Serine <=> Pyruvate + Ammonia (R00220, EC 4.3.1.19). Catalysed by threonine dehydratase: ilvA (P8S55_11450).
- Ectoine => 5-Hydroxyectoine. Ectoine + 2-Oxoglutarate + Oxygen <=> 5-Hydroxyectoine + Succinate + CO2 (R08050, EC 1.14.11.55). Catalysed by ectoine hydroxylase: thpD (P8S55_08210).
- 5-Hydroxyectoine <=> (2S,3S)-2-Acetamido-3-hydroxy-4-aminobutyrate. 5-Hydroxyectoine + H2O <=> (2S,3S)-2-Acetamido-3-hydroxy-4-aminobutyrate (R13638, EC 3.5.4.44). Catalysed by ectoine hydrolase: doeA.
- (2S,3S)-2-Acetamido-3-hydroxy-4-aminobutyrate => 4-Amino-L-allothreonine. (2S,3S)-2-Acetamido-3-hydroxy-4-aminobutyrate + H2O <=> 4-Amino-L-allothreonine + Acetate (R13639, EC 3.5.1.125). Catalysed by N2-acetyl-L-2,4-diaminobutanoate deacetylase: doeB.
- L-Threonine => 2-Oxobutanoate. L-Threonine <=> 2-Oxobutanoate + Ammonia (R00996, EC 4.3.1.19). Catalysed by threonine dehydratase: ilvA.
- L-Serine => Phosphatidylserine. CDP-diacylglycerol + L-Serine <=> CMP + Phosphatidylserine (R01800, EC 2.7.8.8). Catalysed by CDP-diacylglycerol---serine O-phosphatidyltransferase: pssA (P8S55_13285).
- L-Serine => L-Tryptophan. L-Serine + Indoleglycerol phosphate <=> L-Tryptophan + D-Glyceraldehyde 3-phosphate + H2O (R02722, EC 4.2.1.20). Catalysed by tryptophan synthase alpha chain: trpA (P8S55_01005), trpA (P8S55_16045); tryptophan synthase beta chain: trpB (P8S55_16040).
- D-Glycerate => 2-Phospho-D-glycerate. D-Glycerate + ATP <=> 2-Phospho-D-glycerate + ADP (R08572, EC 2.7.1.165). Catalysed by glycerate 2-kinase: P8S55_08120.
- 2-Phospho-D-glycerate <=> 3-Phospho-D-glycerate (R01518, EC 5.4.2.12). Catalysed by 2,3-bisphosphoglycerate-independent phosphoglycerate mutase: gpmI (P8S55_11500).

This pathway is Glycine, serine and threonine metabolism - Halomonas sp. M1.
KEGG pathway hamz00260
Class: Metabolism > Amino acid metabolism

Modules complete in this genome
- Serine biosynthesis, glycerate-3P => serine (M00020)
- Ectoine biosynthesis, aspartate => ectoine (M00033)
- Betaine biosynthesis, choline => betaine (M00555)
- Glycine cleavage system (M00621)
- Ectoine degradation, ectoine => aspartate (M00919)
